One subsystem of Skeletal Muscle ['T1(81405)'] (ACabbia/tissueModels-distance), a genome-scale metabolic model of an organism or community that the file does not name: 9 reactions and 13 genes.
The model file names no subsystems; reactions are grouped by the subsystem or pathway that their identifiers have in BiGG, VMH, KEGG or MetaCyc, so a group may be only a fragment of its pathway.

1. arginase, EC 3.5.3.1
   L-argininium(1+) + H2O → ornithine + Urea  (cytoplasm)
   Genes: HGNC:663 or HGNC:664

2. glycine amidinotransferase (c), EC 2.1.4.1
   L-argininium(1+) + glycine ⇌ guanidinoacetic acid + ornithine  (cytoplasm)
   Genes: HGNC:4175

3. guanidinoacetate N-methyltransferase (c), EC 2.1.1.2
   S-adenosyl-L-methionine + guanidinoacetic acid ⇌ S-adenosyl-L-homocysteine + creatine + H+  (cytoplasm)
   Genes: HGNC:4136

4. ATP Creatine kinase (c), EC 2.7.3.2
   ATP(4-) + creatine ⇌ ADP(3-) + H+ + N-phosphocreatinate(2-)  (cytoplasm)
   Genes: (HGNC:1991 and HGNC:1994) or HGNC:1991 or HGNC:1994

5. Urea transport via diffusion
   Urea [cytoplasm] ⇌ Urea [mitochondrion]
   Genes: HGNC:643

6. arginase (m), EC 3.5.3.1
   L-argininium(1+) + H2O → ornithine + Urea  (mitochondrion)
   Genes: HGNC:664

7. ornithine transaminase reversible (m), EC 2.6.1.13
   2-oxoglutarate(2-) + ornithine ⇌ L-glutamic 5-semialdehyde + L-glutamate(1-)  (mitochondrion)
   Genes: HGNC:8091

8. ATP Creatine kinase, EC 2.7.3.2
   ATP(4-) + creatine ⇌ ADP(3-) + H+ + N-phosphocreatinate(2-)  (mitochondrion)
   Genes: HGNC:1995 or HGNC:1996 or HGNC:31736

9. spermine synthase, EC 2.5.1.16, 2.5.1.22
   S-adenosylmethioninaminium + spermidine(3+) → 5'-S-methyl-5'-thioadenosine + H+ + spermine(4+)  (cytoplasm)
   Genes: HGNC:11123 or HGNC:11296

Genes: HGNC:663, HGNC:664, HGNC:1995, HGNC:1996, HGNC:31736, HGNC:1991, HGNC:1994, HGNC:4136, HGNC:4175, HGNC:8091, HGNC:11123, HGNC:11296, HGNC:643

Subsystem: Urea cycle/amino group metabolism